ST32115_grampos_2022gapclosed (jeremymchacon/comets_protocols): Sulfur metabolism
Organism: an organism or community that the file does not name
5 reactions and 4 genes.
The model file names no subsystems; reactions are grouped by the subsystem or pathway that their identifiers have in BiGG, VMH, KEGG or MetaCyc, so a group may be only a fragment of its pathway.

1. FMNH2 dependent monooxygenase
   Reduced FMN + O2 + Taurine -> Aminoacetaldehyde + FMN + H+ + H2O + Sulfite  (cytosol)
   Genes: ST2845488412

2. Aminoacetaldehyde oxidation
   Aminoacetaldehyde + H2O + NAD+ -> Glycine + 2 H+ + NADH  (cytosol)
   Genes: ST2845488445

3. Thiosulfate Reductase, EC 2.8.1.3
   2 Reduced glutathione + Thiosulfate <-> Oxidized glutathione + Hydrogen sulfide + Sulfite  (cytosol)

4. MSHAMID
   H2O + Bimane conjugated mycothiol (mtb) -> 1D-myo-inositol 2-deoxy-D-glucopyranoside + Acetyl-cystine-bimane  (cytosol)
   Genes: ST2845483535

5. Mycothiol synthase
   Acetyl-CoA + Cys-1D-myo-inositol 2-deoxy-D-glucopyranoside -> CoA + Mycothiol (reduced)  (cytosol)
   Genes: ST2845482309

Genes: ST2845488445, ST2845488412, ST2845483535, ST2845482309